Riboflavin metabolism in Escherichia coli K-12
Subsystem of Escherichia coli K12 SEED model (ModelSEED/ProjectNotebooks), a genome-scale metabolic model of Escherichia coli K-12. It holds 9 reactions and 6 genes.
The model file names no subsystems; reactions are grouped by the subsystem or pathway that their identifiers have in BiGG, VMH, KEGG or MetaCyc, so a group may be only a fragment of its pathway.

1. GTP 7,8-8,9-dihydrolase (pyrophosphate-forming), EC 3.5.4.25
   3 H2O + GTP -> PPi + Formate + H+ + 2,5-Diamino-6-(5'-phosphoribosylamino)-4-pyrimidineone  (cytosol)
   Genes: peg.1264

2. 2,5-Diamino-6-hydroxy-4-(5-phosphoribosylamino)-pyrimidine, EC 3.5.4.26
   H2O + H+ + 2,5-Diamino-6-(5'-phosphoribosylamino)-4-pyrimidineone -> NH3 + 5-Amino-6--5-phosphoribosylaminouracil  (cytosol)
   Genes: peg.411

3. 5-amino-6-(5-phosphoribitylamino)uracil:NADP+ 1'-oxidoreductase, EC 1.1.1.193
   NADPH + H+ + 5-Amino-6--5-phosphoribosylaminouracil -> NADP + 5-Amino-6--5-phosphoribitylaminouracil  (cytosol)
   Genes: peg.411

4. pyrimidine phosphatase, EC 3.1.3.-
   H2O + 5-Amino-6--5-phosphoribitylaminouracil -> Phosphate + H+ + 4--1-D-Ribitylamino-5-aminouracil  (cytosol)
   Genes: unknown gene

5. 6,7-Dimethyl-8-(1-D-ribityl)lumazine:6,7-dimethyl-8-(1-D-ribityl), EC 2.5.1.9
   4--1-D-Ribitylamino-5-aminouracil + 3-4-dihydroxy-2-butanone4-phosphate -> 2 H2O + Phosphate + H+ + 6-7-Dimethyl-8--1-D-ribityllumazine  (cytosol)
   Genes: peg.1648

6. 6,7-Dimethyl-8-(1-D-ribityl)lumazine:6,7-dimethyl-8-(1-D-ribityl), EC 2.5.1.9
   2 6-7-Dimethyl-8--1-D-ribityllumazine -> Riboflavin + 4--1-D-Ribitylamino-5-aminouracil  (cytosol)
   Genes: peg.412

7. ATP:riboflavin 5'-phosphotransferase, EC 2.7.1.26
   ATP + Riboflavin -> ADP + FMN  (cytosol)
   Genes: peg.25

8. ATP:FMN adenylyltransferase, EC 2.7.7.2
   ATP + FMN -> PPi + FAD  (cytosol)
   Genes: peg.25

9. 3,4-Dihydroxy-2-butanone 4-phosphate synthase, EC 4.1.99.12
   D-Ribulose5-phosphate -> Formate + H+ + 3-4-dihydroxy-2-butanone4-phosphate  (cytosol)
   Genes: peg.2989